EMBL GEMs Pseudoflavonifractor capillosus ATCC 29799: Vitamins and Cofactor Biosynthesis
Organism: Pseudoflavonifractor capillosus ATCC 29799
3 reactions and 2 genes.
The model file names no subsystems; reactions are grouped by the subsystem or pathway that their identifiers have in BiGG, VMH, KEGG or MetaCyc, so a group may be only a fragment of its pathway.

1. 2C-methyl-D-erythritol 2,4 cyclodiphosphate dehydratase (MECDPDH4)
   2-C-methyl-D-erythritol 2,4-cyclodiphosphate + H+ + Ferredoxin (reduced form 4:2) => 1-hydroxy-2-methyl-2-(E)-butenyl 4-diphosphate + H2O + Ferredoxin (oxidized form 4:2)  (cytosol)
   Genes: WP_006574526.1

2. 5,10-methylenetetrahydrofolate reductase (FADH2) (MTHFR), EC 1.7.99.5
   FADH2 + H+ + 5,10-Methylenetetrahydrofolate => 5-Methyltetrahydrofolate + FAD  (cytosol)

3. Phosphopantothenate-cysteine ligase (PPNCL), EC 6.3.2.5
   D-4'-Phosphopantothenate + CTP + L-Cysteine => N-((R)-4-Phosphopantothenoyl)-L-cysteine + CDP + H+ + Phosphate  (cytosol)
   Genes: WP_006574366.1